One subsystem of AGORA 1.03 Clostridium methoxybenzovorans SR3, a genome-scale metabolic model of Clostridium methoxybenzovorans SR3: 14 reactions and 23 genes.

1. ATP phosphoribosyltransferase, EC 2.4.2.17
   ATP + 5-Phospho-alpha-D-ribose 1-diphosphate => Diphosphate + 1-(5-Phosphoribosyl)-ATP  (cytosol)
   Genes: g.209093.CDS.3808 or (g.209093.CDS.3947 and unknown gene)

2. phosphoribosyl-ATP pyrophosphatase, EC 3.6.1.31
   H2O + 1-(5-Phosphoribosyl)-ATP => H+ + Diphosphate + 1-(5-Phosphoribosyl)-AMP  (cytosol)
   Genes: g.209093.CDS.3801 and g.209093.CDS.3801

3. phosphoribosyl-AMP cyclohydrolase, EC 3.5.4.19
   H2O + 1-(5-Phosphoribosyl)-AMP => 1-(5-Phosphoribosyl)-5-[(5-phosphoribosylamino)methylideneamino]imidazole-4-carboxamide  (cytosol)
   Genes: g.209093.CDS.3801 and g.209093.CDS.3801

4. 1-(5-phosphoribosyl)-5-[(5-phosphoribosylamino)methylideneamino)imidazole-4-carboxamide isomerase, EC 5.3.1.16
   1-(5-Phosphoribosyl)-5-[(5-phosphoribosylamino)methylideneamino]imidazole-4-carboxamide <=> 5-[(5-phospho-1-deoxyribulos-1-ylamino)methylideneamino]-1-(5-phosphoribosyl)imidazole-4-carboxamide  (cytosol)
   Genes: g.209093.CDS.3178

5. Imidazole-glycerol-3-phosphate synthase, EC 2.4.2.-, 4.1.3.-, 4.3.2.
   L-glutamine + 5-[(5-phospho-1-deoxyribulos-1-ylamino)methylideneamino]-1-(5-phosphoribosyl)imidazole-4-carboxamide => 5-Amino-1-(5-Phospho-D-ribosyl)imidazole-4-carboxamide + D-erythro-1-(Imidazol-4-yl)glycerol 3-phosphate + L-glutamate(1-) + H+  (cytosol)
   Genes: g.209093.CDS.1362 and g.209093.CDS.1400

6. imidazoleglycerol-phosphate dehydratase, EC 4.2.1.19
   D-erythro-1-(Imidazol-4-yl)glycerol 3-phosphate => H2O + 3-(Imidazol-4-yl)-2-oxopropyl phosphate  (cytosol)
   Genes: g.209093.CDS.3202

7. Histidinol-phosphate aminotransferase (EC 2.6.1.9)
   2-Oxoglutarate + L-Histidinol phosphate <=> L-glutamate(1-) + 3-(Imidazol-4-yl)-2-oxopropyl phosphate  (cytosol)
   Genes: (g.209093.CDS.2710 or g.209093.CDS.4537) and g.209093.CDS.2710

8. formimidoylglutamase, EC 3.5.3.8
   N-Formimidoyl-L-glutamate + H2O + H+ => Formamide + L-glutamate(1-)  (cytosol)
   Genes: g.209093.CDS.3293

9. histidinol-phosphatase, EC 3.1.3.15
   H2O + L-Histidinol phosphate => L-Histidinol + phosphate  (cytosol)
   Genes: g.209093.CDS.1108 or g.209093.CDS.6362 or g.209093.CDS.3654

10. histidinol dehydrogenase, EC 1.1.1.23
   H2O + L-Histidinol + 2 NAD+ => 3 H+ + L-histidine + 2 NADH  (cytosol)
   Genes: g.209093.CDS.3323

11. L-histidinol:NAD+ oxidoreductase
   L-Histidinol + NAD+ <=> H+ + L-Histidinal + NADH  (cytosol)
   Genes: g.209093.CDS.3323 or g.209093.CDS.3323

12. L-histidinal:NAD+ oxidoreductase
   H2O + L-Histidinal + NAD+ => 2 H+ + L-histidine + NADH  (cytosol)
   Genes: g.209093.CDS.3323 or g.209093.CDS.3323

13. iad[c] amidohydrolase
   H2O + Indole-3-acetamide => indole-3-acetate + Ammonium  (cytosol)
   Genes: g.209093.CDS.3412

14. Urocanase, EC 4.2.1.49
   H2O + Urocanate => 4-Imidazolone-5-propanoate  (cytosol)
   Genes: g.209093.CDS.256 or g.209093.CDS.564 or g.209093.CDS.267 or g.209093.CDS.4310 or g.209093.CDS.4741 or g.209093.CDS.1350 or g.209093.CDS.5243 or g.209093.CDS.5471

Subsystem: Histidine metabolism